AGORA2 Helicobacter pylori Hp H 42: Ubiquinone and other terpenoid-quinone biosynthesis
Organism: Helicobacter pylori Hp H 42
19 reactions and 8 genes.
Reactions are grouped by the subsystem they have in other AGORA2 strains.

- 2-Demethylmenaquinone 8 + S-Adenosyl-L-methionine <-> S-Adenosyl-L-homocysteine + H+ + Menaquinone 8 in the cytoplasm. S-adenosylmethione:2-demthylmenaquinone methyltransferase (menaquinone 8), encoded by 992047.3.1594.peg.
- chorismate -> 3-[(1-Carboxyvinyl)oxy]benzoate + H2O in the cytoplasm. Chorismate dehydratase, encoded by 992047.3.888.peg.
- 3-[(1-Carboxyvinyl)oxy]benzoate + S-Adenosyl-L-methionine + H2O -> 6-Amino-6-deoxyfutalosine + Bicarbonate + L-methionine in the cytoplasm. Aminodeoxyfutalosine synthase, encoded by 992047.3.676.peg.
- 6-Amino-6-deoxyfutalosine + H2O -> Futalosinate + Ammonium in the cytoplasm. Aminodeoxyfutalosine deaminase, encoded by 992047.3.124.peg.
- Futalosinate + H2O -> Dehypoxanthine futalosinate + Hypoxanthine in the cytoplasm. Futalosine hydrolase, encoded by 992047.3.124.peg.
- S-Adenosyl-L-methionine + Dehypoxanthine futalosinate -> Cyclic dehypoxanthine futalosine + 5-Deoxyadenosine + H+ + L-methionine in the cytoplasm. Dehypoxanthine futalosine:S-adenosyl-L-methionine oxidoreductase (cyclizing), encoded by 992047.3.678.peg.
- Cyclic dehypoxanthine futalosine -> 1,4-dihydroxy-6-naphthoate + D-Glyceraldehyde in the cytoplasm. 1,4-dihydroxy-6-naphthoate synthase (predicted reaction), encoded by 992047.3.184.peg.
- 1,4-dihydroxy-6-naphthoate + H+ + all-trans-Octaprenyl diphosphate -> 2-Demethylmenaquinol 8 + CO2 + Diphosphate in the cytoplasm. 1,4-dihydroxy-6-naphthoate octaprenyltransferase (predicted reaction), encoded by 992047.3.794.peg or 992047.3.1482.peg.
- 2-Demethylmenaquinol 8 + S-Adenosyl-L-methionine -> S-Adenosyl-L-homocysteine + H+ + Menaquinol 8 in the cytoplasm. S-adenosylmethione:2-demthylmenaquinole methyltransferase (menaquinone 8) (EC 2.1.1.163), no gene assigned.
- 6-Amino-6-deoxyfutalosine + H2O -> Adenine + Dehypoxanthine futalosinate + H+ in the cytoplasm. Aminodeoxyfutalosine nucleosidase, encoded by 992047.3.124.peg.
- chorismate -> 4-hydroxybenzoate + Pyruvate in the cytoplasm. Chorismate pyruvate lyase (EC 4.1.3.40), no gene assigned.
- 4-hydroxybenzoate + all-trans-Octaprenyl diphosphate -> 3-Octaprenyl-4-hydroxybenzoate + Diphosphate in the cytoplasm. Hydroxybenzoate octaprenyltransferase (EC 2.5.1.39), no gene assigned.
- 3-Octaprenyl-4-hydroxybenzoate + H+ -> 2-Octaprenylphenol + CO2 in the cytoplasm. Octaprenyl-hydroxybenzoate decarboxylase (EC 4.1.1.-), no gene assigned.
- 2-Octaprenylphenol + 2 ATP + 3 H2O + NAD+ -> 2-Octaprenyl-6-hydroxyphenol + 2 ADP + 3 H+ + NADH + 2 phosphate in the cytoplasm. 2-Octaprenylphenol hydroxylase (anaerobic), no gene assigned.
- 2-Octaprenyl-6-hydroxyphenol + S-Adenosyl-L-methionine -> 2-Octaprenyl-6-methoxyphenol + S-Adenosyl-L-homocysteine + H+ in the cytoplasm. 2-octaprenyl-6-hydroxyphenol methylase (EC 2.1.1.222, 2.1.1.64), no gene assigned.
- 2-Octaprenyl-6-methoxyphenol + 2 ATP + 3 H2O + NAD+ -> 2-Octaprenyl-6-methoxy-1,4-benzoquinol + 2 ADP + 3 H+ + NADH + 2 phosphate in the cytoplasm. 2-octaprenyl-6-methoxyphenol hydroxylase (anaerobic) (EC 1.14.13.-), no gene assigned.
- 2-Octaprenyl-6-methoxy-1,4-benzoquinol + S-Adenosyl-L-methionine -> 2-Octaprenyl-3-methyl-6-methoxy- 1,4-benzoquinol + S-Adenosyl-L-homocysteine + H+ in the cytoplasm. 2-Octaprenyl-6-methoxy-benzoquinol methylase (EC 2.1.1.201), no gene assigned.
- 2-Octaprenyl-3-methyl-6-methoxy- 1,4-benzoquinol + 2 ATP + 3 H2O + NAD+ -> 2-Octaprenyl-3-methyl-5-hydroxy-6-methoxy-1,4-benzoquinol + 2 ADP + 3 H+ + NADH + 2 phosphate in the cytoplasm. 2-Octaprenyl-3-methyl-6-methoxy-1,4-benzoquinol hydroxylase (anaerobic) (EC 1.14.13.-), no gene assigned.
- 2-Octaprenyl-3-methyl-5-hydroxy-6-methoxy-1,4-benzoquinol + S-Adenosyl-L-methionine -> S-Adenosyl-L-homocysteine + H+ + Ubiquinol-8 in the cytoplasm. 3-Dimethylubiquinonol 3-methyltransferase (EC 2.1.1.64), no gene assigned.